Urea cycle in Enterococcus faecalis B3031
Subsystem of AGORA2 Enterococcus faecalis B3031, a genome-scale metabolic model of Enterococcus faecalis B3031, version 2.01. It holds 4 reactions and 1 gene.

1. L-Glutamate 5-Semialdehyde Dehydratase (Spontaneous) (G5SADs)
   L-Glutamate 5-semialdehyde → 1-Pyrroline-5-carboxylate + H2O + H+  (cytosol)

2. ornithine carbamoyltransferase (OCBT), EC 2.1.3.3
   Carbamoyl phosphate + Ornithine ⇌ L-citrulline + H+ + phosphate  (cytosol)
   Genes: 1157361.3.143_21.peg

3. Ornithine Decarboxylase (ORNDC), EC 4.1.1.17
   H+ + Ornithine → CO2 + Putrescine  (cytosol)

4. Spermidine Synthase (SPMS), EC 2.5.1.16
   S-Adenosylmethioninamine + Putrescine → 5-Methylthioadenosine + H+ + Spermidine  (cytosol)